AGORA2 Escherichia coli H494: CoA synthesis
Organism: Escherichia coli H494
13 reactions and 11 genes.

reaction | equation | compartment | EC | gene rule | PMID
ATP:Pantothenate 4-Phosphotransferase | ATP + pantetheine ⇌ ADP + proton + Pantetheine 4-phosphate | cytosol | 2.7.1.33 | 656405.3.4941_7.peg | -
Phosphopantetheine Adenylyltransferase (Ec 2.7.7.3) | ATP + proton + Pantetheine 4-phosphate → Dephospho-CoA + Diphosphate | cytosol | - | 656405.3.4315_15.peg | -
Dephospho Coenzyme A Kinase | ATP + Dephospho-CoA → ADP + Coenzyme A + proton | cytosol | 2.7.1.24 | 656405.3.1313_12.peg | -
2 dehydropantoate formaldehyde lyase 3 methyl 2 oxobutanoate forming | 2-Dehydropantoate ⇌ 3-methyl-2-oxobutanoate + formaldehyde | cytosol | - | ESQG_RS00175 | -
3-methyl-2-oxobutanoate hydroxymethyltransferase | 3-methyl-2-oxobutanoate + Water + 5,10-Methylenetetrahydrofolate → 2-Dehydropantoate + 5,6,7,8-Tetrahydrofolate | cytosol | 2.1.2.11 | 656405.3.1280.peg | -
2-dehydropantoate 2-reductase | 2-Dehydropantoate + proton + Nicotinamide adenine dinucleotide phosphate - reduced → Nicotinamide adenine dinucleotide phosphate + (R)-Pantoate | cytosol | 1.1.1.169 | 656405.3.3380.peg | -
pantothenate synthase | beta-alanine + ATP + (R)-Pantoate → AMP + proton + (R)-Pantothenate + Diphosphate | cytosol | 6.3.2.1 | 656405.3.1281.peg | -
Pantothenate Kinase | ATP + (R)-Pantothenate → D-4-Phosphopantothenate + ADP + proton | cytosol | 2.7.1.33 | 656405.3.4941_7.peg | -
Phosphopantothenate-Cysteine Ligase | D-4-Phosphopantothenate + ATP + L-cysteine → N-((R)-4-Phosphopantothenoyl)-L-cysteine + AMP + proton + Diphosphate | cytosol | 6.3.2.-, 6.3.2.5 | ESQG_RS03410 | -
Phosphopantothenoylcysteine Decarboxylase | N-((R)-4-Phosphopantothenoyl)-L-cysteine + proton → Carbon dioxide + Pantetheine 4-phosphate | cytosol | 4.1.1.36 | 656405.3.4309.peg | -
(R)-4-Phosphopantothenate:L-Cysteine Ligase Ec:6.3.2.5 | D-4-Phosphopantothenate + CTP + L-cysteine → N-((R)-4-Phosphopantothenoyl)-L-cysteine + CMP + proton + Diphosphate | cytosol | 6.3.2.5 | 656405.3.4309.peg | -
acyl-carrier protein synthase | apoprotein + Coenzyme A → acyl carrier protein + proton + adenosine 3,5-bismonophosphate(4-) | cytosol | 2.7.8.7 | ESQG_RS23715 | -
[acyl-carrier-protein] phosphodiesterase | acyl carrier protein + Water → apoprotein + proton + Pantetheine 4-phosphate | cytosol | 3.1.4.14 | ESQG_RS07940 | -

Genes: ESQG_RS00175, ESQG_RS23715, ESQG_RS07940, 656405.3.1313_12.peg, 656405.3.3380.peg, 656405.3.1280.peg, 656405.3.1281.peg, 656405.3.4941_7.peg, 656405.3.4309.peg, ESQG_RS03410, 656405.3.4315_15.peg